pyruvate fermentation to ethanol III in an organism or community that the file does not name
Subsystem of filtered-Reactions.tbl (DriesClose/Validation-PaRMMoSaHN), a genome-scale metabolic model of an organism or community that the file does not name. It holds 20 reactions and 15 genes.

- NAD + Ethanol ⇌ H+ + NADH + Acetaldehyde in the cytosol. Ethanol:NAD+ oxidoreductase (EC 1.1.1.1), encoded by OCPOBL_06535 or OCPOBL_15640.
- NAD + Glycerol ⇌ H+ + NADH + D-Glyceraldehyde in the cytosol. Glycerol:NAD+ oxidoreductase (EC 1.1.1.1), encoded by OCPOBL_06535 or OCPOBL_15640 or OCPOBL_23490.
- NAD + Retinol ⇌ H+ + NADH + Retinal in the cytosol. Retinol:NAD+ oxidoreductase (EC 1.1.1.1), encoded by OCPOBL_06535 or OCPOBL_15640.
- H+ + NADH + Propanal ⇌ NAD + Optal in the cytosol. Propane-1,3-diol:NAD+ 1-oxidoreductase (EC 1.1.1.1), encoded by OCPOBL_06535 or OCPOBL_10960 or OCPOBL_14770 or OCPOBL_15640 or OCPOBL_18875.
- NAD + 2-phenylethanol ⇌ H+ + NADH + alpha-Tolualdehyde in the cytosol. Phenylethylalcohol:NAD+ oxidoreductase (EC 1.1.1.1), encoded by OCPOBL_06535 or OCPOBL_15640.
- NAD + Tyrosol ⇌ H+ + NADH + 4-Hydroxyphenylacetaldehyde in the cytosol. 4-Hydroxyphenylethanol:NAD+ oxidoreductase (EC 1.1.1.1), encoded by OCPOBL_06535 or OCPOBL_15640.
- NAD + 5beta-Cholestane-3alpha,7alpha,26-triol ⇌ H+ + NADH + 3alpha,7alpha-Dihydroxy-5beta-cholestan-26-al in the cytosol. rxn03282 (EC 1.1.1.1), encoded by OCPOBL_06535 or OCPOBL_15640.
- NAD + 3,4-Dihydroxyphenylethyleneglycol ⇌ H+ + NADH + 3,4-Dihydroxymandelaldehyde in the cytosol. 3,4-Dihydroxyphenylethyleneglycol:NAD+ oxidoreductase (EC 1.1.1.1), encoded by OCPOBL_06535 or OCPOBL_15640.
- NAD + Isoamyl alcohol ⇌ H+ + NADH + 3-Methylbutanal in the cytosol. 3-Methylbutanol:NAD(P) oxidoreductase (EC 1.1.1.1), encoded by OCPOBL_06535 or OCPOBL_15640.
- NAD + 1-Naphthalenemethanol ⇌ H+ + NADH + 1-Naphthaldehyde in the cytosol. 1-hydroxymethylnaphthalene:NAD+ oxidoreductase (EC 1.1.1.1), encoded by OCPOBL_06535 or OCPOBL_15640.
- NAD + (2-Naphthyl)methanol ⇌ H+ + NADH + 2-Naphthaldehyde in the cytosol. (2-naphthyl)methanol:NAD+ oxidoreductase (EC 1.1.1.1), encoded by OCPOBL_06535 or OCPOBL_15640.
- H+ + NADH + Chloral hydrate → H2O + NAD + Trichloroethanol in the cytosol. Trichloroethanol:NAD+ oxidoreductase (EC 1.1.1.1), encoded by OCPOBL_06535 or OCPOBL_15640.
- H+ + NADH + Aldophosphamide ⇌ NAD + Alcophosphamide in the cytosol. alcophosphamide:NAD+ oxidoreductase (EC 1.1.1.1), encoded by OCPOBL_06535 or OCPOBL_15640.
- NAD + 2-Phenyl-1,3-propanediol monocarbamate ⇌ H+ + NADH + 3-Carbamoyl-2-phenylpropionaldehyde in the cytosol. 2-phenyl-1,3-propanediol monocarbamate:NAD+ oxidoreductase (EC 1.1.1.1), encoded by OCPOBL_06535 or OCPOBL_15640.
- NAD + 4-Hydroxy-5-phenyltetrahydro-1,3-oxazin-2-one ⇌ H+ + NADH + 5-Phenyl-1,3-oxazinane-2,4-dione in the cytosol. 4-hydroxy-5-phenyltetrahydro-1,3-oxazin-2-one:NAD+ oxidoreductase (EC 1.1.1.1), encoded by OCPOBL_06535 or OCPOBL_15640.
- NAD + trans-3-Chloro-2-propene-1-ol ⇌ H+ + NADH + 3-Chloroallyl aldehyde in the cytosol. trans-3-Chloro-2-propene-1-ol:NAD+ oxidoreductase (EC 1.1.1.1), encoded by OCPOBL_06535 or OCPOBL_15640.
- NAD + cis-3-Chloro-2-propene-1-ol ⇌ H+ + NADH + cis-3-Chloroallyl aldehyde in the cytosol. cis-3-Chloro-2-propene-1-ol:NAD+ oxidoreductase (EC 1.1.1.1), encoded by OCPOBL_06535 or OCPOBL_15640.
- CO2 + H+ + Acetyl-CoA + 2 Reducedferredoxin ⇌ Pyruvate + CoA + 2 Oxidizedferredoxin in the cytosol. pyruvate ferredoxin oxidoreductase (EC 1.2.7.1, 1.2.7.2), encoded by OCPOBL_25175.
- Pyruvate + 2 H+ + CoA + FMN → CO2 + Acetyl-CoA + FMNH2 in the cytosol. PDH2 (EC 1.2.7.1, 1.2.7.2), encoded by OCPOBL_25175.
- CoA + 2-Oxobutyrate + 2 Oxidizedferredoxin → CO2 + H+ + Propionyl-CoA + 2 Reducedferredoxin in the cytosol. 2-oxobutanoate:ferredoxin 2-oxidoreductase (CoA-propionylating) (EC 1.2.7.1, 1.2.7.2), encoded by (OCPOBL_00450 or OCPOBL_19105 or OCPOBL_28265) and (OCPOBL_00455 or OCPOBL_19100 or OCPOBL_28270) and (OCPOBL_03960 or OCPOBL_26950) and OCPOBL_25175.